PHAs Metabolism in Moraxella catarrhalis BBH18
Subsystem of EMBL GEMs Moraxella catarrhalis BBH18, a genome-scale metabolic model of Moraxella catarrhalis BBH18. It holds 10 reactions and 1 gene.
The model file names no subsystems; reactions are grouped by the subsystem or pathway that their identifiers have in BiGG, VMH, KEGG or MetaCyc, so a group may be only a fragment of its pathway.

1. 3 Hydroxyacyl ACPCoA Transacylase (3HAACOAT100)
   (R)-3-Hydroxydecanoyl-[acyl-carrier protein] + CoA ⇌ Acyl carrier protein + (R)-Hydroxydecanoyl-CoA  (cytosol)

2. 3 Hydroxyacyl ACPCoA Transacylase (3HAACOAT120)
   (R)-3-Hydroxydodecanoyl-[acyl-carrier protein] + CoA ⇌ Acyl carrier protein + (R)-3-Hydroxydodecanoyl-CoA  (cytosol)

3. 3 Hydroxyacyl ACPCoA Transacylase (3HAACOAT140)
   (R)-3-Hydroxytetradecanoyl-[acyl-carrier protein] + CoA ⇌ Acyl carrier protein + (R)-3-hydroxytetradecanoyl-coa  (cytosol)

4. 3 Hydroxyacyl ACPCoA Transacylase (3HAACOAT60)
   (R)-3-Hydroxyhexanoyl-[acyl-carrier protein] + CoA ⇌ Acyl carrier protein + (R)-Hydroxyhexanoyl-CoA  (cytosol)

5. 3 Hydroxyacyl ACPCoA Transacylase (3HAACOAT80)
   (R)-3-Hydroxyoctanoyl-[acyl-carrier protein] + CoA ⇌ Acyl carrier protein + (R)-Hydroxyoctanoyl-CoA  (cytosol)

6. 3R  3 Hydroxyacyl CoANADP oxidoreductase (RHACOAR80), EC 1.1.1.36
   3-Oxooctanoyl-CoA + H+ + NADPH ⇌ NADP+ + (R)-Hydroxyoctanoyl-CoA  (cytosol)
   Genes: fabG [WP_003656948_1]

7. 3R  3 Hydroxyacyl CoANADP oxidoreductase (RHACOAR60), EC 1.1.1.36
   3-Oxohexanoyl-CoA + H+ + NADPH ⇌ NADP+ + (R)-Hydroxyhexanoyl-CoA  (cytosol)
   Genes: fabG [WP_003656948_1]

8. 3R  3 Hydroxyacyl CoANADP oxidoreductase (RHACOAR140), EC 1.1.1.36
   3-Oxotetradecanoyl-CoA + H+ + NADPH ⇌ NADP+ + (R)-3-hydroxytetradecanoyl-coa  (cytosol)
   Genes: fabG [WP_003656948_1]

9. R  Hydroxyacyl CoANADP oxidoreductase (RHACOAR120)
   3-Oxododecanoyl-CoA + H+ + NADPH ⇌ NADP+ + (R)-3-Hydroxydodecanoyl-CoA  (cytosol)
   Genes: fabG [WP_003656948_1]

10. 3R  3 Hydroxyacyl CoANADP oxidoreductase (RHACOAR100), EC 1.1.1.36
   3-Oxodecanoyl-CoA + H+ + NADPH ⇌ NADP+ + (R)-Hydroxydecanoyl-CoA  (cytosol)
   Genes: fabG [WP_003656948_1]